One subsystem of metaCycRxns (SysBioChalmers/RAVEN), a genome-scale metabolic model of an organism or community that the file does not name: 3 reactions.

- UDP-glucose + Naringenin → Prunin + H+ + UDP. UDPglucose:flavanone 7-O-beta-D-glucosyltransferase (EC 2.4.1.185), no gene assigned.
- Prunin + UDP-L-rhamnose → Naringin + H+ + UDP. UDP-L-rhamnose:flavanone-7-O-glucoside (EC 2.4.1.236), no gene assigned.
- Prunin + UDP-L-rhamnose → Narirutin + H+ + UDP. RXN-7732, no gene assigned.

Subsystem: naringenin glycoside biosynthesis